A KEGG organism pathway
Organism: Bifidobacterium adolescentis 22L (Prokaryotes > Bacteria > Actinomycetota > Bifidobacterium)
The steps and any description are KEGG's general ones. This genome's genes are matched to them by orthology.

[Reactions]
- 1-Hydroxymethylnaphthalene => 1-Naphthaldehyde. 1-Hydroxymethylnaphthalene + NAD+ <=> 1-Naphthaldehyde + NADH + H+ (R06917, EC 1.1.1.1). Catalysed by acetaldehyde dehydrogenase / alcohol dehydrogenase: BADO_0326.
- (2-Naphthyl)methanol => 2-Naphthaldehyde. (2-Naphthyl)methanol + NAD+ <=> 2-Naphthaldehyde + NADH + H+ (R06927, EC 1.1.1.1). Catalysed by acetaldehyde dehydrogenase / alcohol dehydrogenase: BADO_0326.

Name of this pathway: Naphthalene degradation - Bifidobacterium adolescentis 22L
KEGG pathway badl00626
Class: Metabolism > Xenobiotics biodegradation and metabolism
